lane122s000530_shovill (franciscozorrilla/soil_auxo): Arginine and proline metabolism
Organism: an organism or community that the file does not name
24 reactions and 30 genes.
The model file names no subsystems; reactions are grouped by the subsystem or pathway that their identifiers have in BiGG, VMH, KEGG or MetaCyc, so a group may be only a fragment of its pathway.

- 4-Aminobutanal + H2O + Nicotinamide adenine dinucleotide -> 4-Aminobutanoate + 2 H+ + Nicotinamide adenine dinucleotide - reduced in the cytosol. Aminobutyraldehyde dehydrogenase (EC 1.2.1.-, 1.2.1.19, 1.2.1.3), encoded by contig00006_38 or contig00009_84.
- N2-Acetyl-L-ornithine + 2-Oxoglutarate <-> N-Acetyl-L-glutamate 5-semialdehyde + L-Glutamate in the cytosol. Acetylornithine transaminase (EC 2.6.1.11), encoded by contig00006_78.
- N-Acetyl-L-glutamate 5-semialdehyde + Nicotinamide adenine dinucleotide phosphate + Phosphate <-> N-Acetyl-L-glutamyl 5-phosphate + H+ + Nicotinamide adenine dinucleotide phosphate - reduced in the cytosol. N-acetyl-g-glutamyl-phosphate reductase (EC 1.2.1.38), encoded by contig00006_75.
- Acetyl-CoA + L-Glutamate -> N-Acetyl-L-glutamate + Coenzyme A + H+ in the cytosol. N-acetylglutamate synthase (EC 2.3.1.1), encoded by contig00001_161 or contig00006_76 or contig00016_34.
- N-Acetyl-L-glutamate + ATP -> N-Acetyl-L-glutamyl 5-phosphate + ADP in the cytosol. Acetylglutamate kinase (EC 2.7.2.8), encoded by contig00006_77.
- S-Adenosyl-L-methionine + H+ -> S-Adenosylmethioninamine + CO2 in the cytosol. Adenosylmethionine decarboxylase (EC 4.1.1.50), encoded by contig00001_382.
- S-Adenosylmethioninamine + Putrescine -> 5-Methylthioadenosine + H+ + Spermidine in the cytosol. Spermidine synthase (EC 2.5.1.16), encoded by contig00007_107.
- 5-Methylthioadenosine + H2O -> 5-Methylthio-D-ribose + Adenine in the cytosol. Methylthioadenosine nucleosidase (EC 3.2.2.16, 3.2.2.9), encoded by contig00001_511 or contig00002_133.
- 5-Methylthio-D-ribose + ATP -> 5-Methylthio-5-deoxy-D-ribose 1-phosphate + ADP + H+ in the cytosol. 5-methylthioribose kinase (EC 2.7.1.100), encoded by contig00009_119.
- 5-Methylthio-5-deoxy-D-ribose 1-phosphate <-> 5-Methylthio-5-deoxy-D-ribulose 1-phosphate in the cytosol. 5-methylthioribose-1-phosphate isomerase (EC 5.3.1.23), encoded by contig00009_120.
- 5-Methylthio-5-deoxy-D-ribulose 1-phosphate -> 2,3-diketo-5-methylthio-1-phosphopentane + H2O in the cytosol. 5-Methylthio-5-deoxy-D-ribulose 1-phosphate dehydratase (EC 4.2.1.109), encoded by contig00009_116.
- H2O + L-Prolinylglycine -> Glycine + L-Proline in the cytosol. Aminopeptidase (pro-gly), encoded by contig00001_277 or contig00005_179.
- Nicotinamide adenine dinucleotide + L-Proline -> 1-Pyrroline-5-carboxylate + 2 H+ + Nicotinamide adenine dinucleotide - reduced in the cytosol. Proline oxidase  L proline  NAD (EC 1.5.1.2, 1.5.99.8), encoded by contig00001_227.
- 1-Pyrroline-5-carboxylate + 2 H2O + Nicotinamide adenine dinucleotide -> L-Glutamate + H+ + Nicotinamide adenine dinucleotide - reduced in the cytosol. 1-pyrroline-5-carboxylate dehydrogenase (EC 1.2.1.88, 1.5.1.12), encoded by contig00001_73.
- 1-Pyrroline-5-carboxylate + 2 H+ + Nicotinamide adenine dinucleotide phosphate - reduced -> Nicotinamide adenine dinucleotide phosphate + L-Proline in the cytosol. Pyrroline-5-carboxylate reductase (EC 1.5.1.2), encoded by contig00004_121.
- 2 ATP + L-Glutamine + H2O + Bicarbonate -> 2 ADP + Carbamoyl phosphate + L-Glutamate + 2 H+ + Phosphate in the cytosol. Carbamoyl-phosphate synthase (glutamine-hydrolysing) (EC 6.3.5.5), encoded by contig00006_80 or (contig00001_631 and contig00001_632) or (contig00006_79 and contig00006_80).
- Carbamoyl phosphate + Ornithine <-> L-Citrulline + H+ + Phosphate in the cytosol. Ornithine carbamoyltransferase (EC 2.1.3.3), encoded by contig00006_81.
- L-Aspartate + ATP + L-Citrulline -> AMP + N(omega)-(L-Arginino)succinate + H+ + Diphosphate in the cytosol. Argininosuccinate synthase (EC 6.3.4.5), encoded by contig00012_38.
- N(omega)-(L-Arginino)succinate <-> L-Arginine + Fumarate in the cytosol. Argininosuccinate lyase (EC 4.3.2.1), encoded by contig00012_39.
- L-Arginine + H+ -> Agmatine + CO2 in the cytosol. Arginine decarboxylase (EC 4.1.1.19), encoded by contig00001_568.
- Agmatine + H2O -> Putrescine + Urea in the cytosol. Agmatinase (EC 3.5.3.11), encoded by contig00007_108.
- L-Glutamate 5-semialdehyde -> 1-Pyrroline-5-carboxylate + H2O + H+ in the cytosol. L-glutamate 5-semialdehyde dehydratase (spontaneous), spontaneous (no gene).
- H2O + Nicotinamide adenine dinucleotide + Succinic semialdehyde -> 2 H+ + Nicotinamide adenine dinucleotide - reduced + Succinate in the cytosol. Succinate-semialdehyde dehydrogenase (NAD) (EC 1.2.1.16, 1.2.1.24), encoded by contig00007_119.
- H2O + Nicotinamide adenine dinucleotide phosphate + Succinic semialdehyde -> 2 H+ + Nicotinamide adenine dinucleotide phosphate - reduced + Succinate in the cytosol. Succinate-semialdehyde dehydrogenase (NADP) (EC 1.2.1.16, 1.2.1.79), encoded by contig00007_119.

Genes: contig00006_38, contig00009_84, contig00006_77, contig00001_161, contig00006_76, contig00016_34, contig00006_78, contig00001_382, contig00007_108, contig00006_75, contig00001_277, contig00005_179, contig00001_568, contig00012_39, contig00012_38, contig00006_80, contig00001_631, contig00001_632, contig00006_79, contig00009_116, contig00001_511, contig00002_133, contig00009_120, contig00009_119, contig00006_81, contig00001_73, contig00004_121, contig00001_227, contig00007_107, contig00007_119